EhellemSwiss (maureencarey/paradigm): genome-scale metabolic model of an organism or community that the file does not name
File gf_no_ortho_EhellemSwiss.xml in the GitHub repository maureencarey/paradigm.

The model has 804 reactions, 829 metabolites and 166 genes. Metabolites by compartment: cytoplasm 639, extracellular 119, periplasm 41, cytosol 13, mitochondrion 8, golgi apparatus 3, eyespot 3, peroxisome/glyoxysome 2, chloroplast 1.
The model file names no subsystems; reactions are grouped by the subsystem or pathway that their identifiers have in BiGG, VMH, KEGG or MetaCyc, so a group may be only a fragment of its pathway.

Subsystems (reactions, genes):
- Exchange and demand reactions: 150, 0
- Glycerolipid metabolism: 57, 6
- Transport, extracellular: 51, 7
- Transport: 49, 10
- Nucleotide Salvage Pathway: 46, 14
- Transport, Inner Membrane: 44, 7
- Cofactor and Prosthetic Group Biosynthesis: 29, 18
- Glycerophospholipid metabolism: 24, 10
- tRNA charging: 20, 22
- Cell Envelope Biosynthesis: 19, 7
- Alternate Carbon Metabolism: 17, 12
- Lipopolysaccharide Biosynthesis / Recycling: 17, 6
- Fatty Acid Metabolism: 16, 3
- Glycolysis / Gluconeogenesis: 15, 13
- Reactions with no subsystem: 14, 2
- Fatty Acid Degradation: 13, 3
- Phospholipid Biosynthesis: 12, 13
- Lipids: 12, 3
- Valine, leucine and isoleucine degradation: 11, 4
- Membrane Lipid Metabolism: 10, 1
- Oxidative Phosphorylation: 9, 9
- Glycine and Serine Metabolism: 8, 2
- Pentose phosphate pathway: 8, 7
- Fatty acid activation: 7, 2
- Pyruvate metabolism: 6, 4
- Purine and Pyrimidine Biosynthesis: 6, 6
- Cysteine Metabolism: 5, 5
- Nucleotides: 4, 4
- Purine metabolism: 4, 1
- Methylglyoxal Metabolism: 3, 2
- Glutamate metabolism: 3, 2
- Sterol Biosynthesis: 3, 3
- Folate Metabolism: 3, 1
- ATP-driven transport: 3, 2
- Lipid & Cell Wall Metabolism: 3, 2
- Alanine and Aspartate Metabolism: 3, 2
- Glutathione metabolism: 3, 1
- Energy Metabolism: 3, 2
- Fructose and mannose metabolism: 3, 2
- Glycine, serine and threonine metabolism: 3, 3
- Phosphoglycerolipid metabolism: 3, 0
- Glycoprotein Metabolism: 3, 2
- Retinol metabolism: 3, 1
- Peptide metabolism: 3, 0
- Biomass and maintenance functions: 2, 4
- Nucleotide Metabolism: 2, 3
- Folate biosynthesis: 2, 1
- Fatty acid biosynthesis: 2, 3
- Cholesterol metabolism: 2, 2
- NAD Metabolism: 2, 1
- Nucleotides and nucleic acids: 2, 1
- Phospholipid Metabolism: 2, 2
- Quinone Biosynthesis: 2, 2
- Arginine and proline metabolism: 2, 2
- Anaplerotic Reactions: 2, 1
- Amino acids and related molecules: 2, 0
- Murein Recycling: 2, 1
- Glucan Metabolism: 2, 0
- Nitrogen metabolism: 2, 0
- Histidine metabolism: 2, 0
- Aminosugars metabolism: 1, 1
- Teichoic acid biosynthesis: 1, 2
- Gluconeogenesis: 1, 1
- Benzoate degradation: 1, 1
- ROS Detoxification: 1, 1
- Cofactor and Prosthetic Group Metabolism: 1, 1
- Pentose and glucuronate interconversions: 1, 1
- Riboflavin metabolism: 1, 1
- Xylose Metabolism: 1, 1
- Amino sugar and nucleotide sugar metabolism: 1, 1
- Phosphate and sulfur: 1, 1
- Threonine and Lysine Metabolism: 1, 1
- Complex Alcohol Metabolism: 1, 1
- Methionine Metabolism: 1, 1
- Other Amino Acid Metabolism: 1, 1
- Sphingolipid metabolism: 1, 2
- Tetrahydrobiopterin: 1, 1
- Nitrite metabolism: 1, 1
- Valine, leucine, and isoleucine metabolism: 1, 1
- Lipid Metabolism: 1, 1
- Translation: 1, 1
- Central Metabolism: 1, 1
- Aromatic Compound degradation: 1, 1
- N-Glycan biosynthesis: 1, 1
- Alternate Carbon, Butanediol Metabolism: 1, 2
- Glycolysis/Gluconeogensis/Butanoate metabolism: 1, 0
- Starch and sucrose metabolism: 1, 0
- Selenoamino acid metabolism: 1, 0
- Redox Metabolism: 1, 0
- Pyruvate metabolism;Glyoxylate metabolism: 1, 0
- Transport, ABC system: 1, 1
- Inorganic Ion Transport and Metabolism: 1, 3
- Glycolysis / Gluconeogenesis;Alanine and aspartate metabolism: 1, 2
- Porphyrin and chlorophyll metabolism: 1, 1
- Glycolysis / Gluconeogenesis;Carbon fixation: 1, 1
- Carbon fixation: 1, 1
- Pentose phosphate pathway;Carbon fixation: 1, 1
- Intracellular demand: 1, 0
- Transport, mitochondria: 1, 0
- Citric Acid Cycle: 1, 0
- Pyridoxine Metabolism: 1, 0
- Vitamin B6 metabolism: 1, 0
- Butanoate metabolism: 1, 0
- Secondary transporters: 1, 0

Biomass reaction generic_biomass: 0.1364 L-Alanine [cytoplasm] + 0.1349 L-Arginine [cytoplasm] + 0.6245 L-Asparagine [cytoplasm] + 0.2994 L-Aspartate [cytoplasm] + 60.01 ATP [cytoplasm] + 0.0674 L-Cysteine [cytoplasm] + 0.1353 L-Glutamine [cytoplasm] + 0.3505 L-Glutamate [cytoplasm] + 0.1827 Glycine [cytoplasm] + 0.1063 L-Histidine [cytoplasm] + 0.3566 L-Isoleucine [cytoplasm] + 0.3405 L-Leucine [cytoplasm] + 0.5124 L-Lysine [cytoplasm] + 0.1019 L-Methionine [cytoplasm] + 0.1823 L-Phenylalanine [cytoplasm] + 0.1085 L-Proline [cytoplasm] + 0.3055 L-Serine [cytoplasm] + 0.2045 L-Threonine [cytoplasm] + 0.02095 L-Tryptophan [cytoplasm] + 0.1379 L-Tyrosine [cytoplasm] + 0.203 L-Valine [cytoplasm] => 59.81 ADP [cytoplasm] + biomass [cytosol] + 59.81 H+ [cytoplasm] + 59.806 Phosphate [cytoplasm]

Biomass reaction protein aggregate reaction for biomass: 0.1364 L-Alanyl-tRNA(Ala) [cytoplasm] + 0.1349 L-Arginyl-tRNA(Arg) [cytoplasm] + 0.6245 L-Asparaginyl-tRNA(Asn) [cytoplasm] + 0.2994 L-Aspartyl-tRNA(Asp) [cytoplasm] + 0.0674 L-Cysteinyl-tRNA(Cys) [cytoplasm] + 0.1 N Formylmethionyl tRNA [cytosol] + 0.1353 L-Glutaminyl-tRNA(Gln) [cytoplasm] + 0.3505 L-Glutamyl-tRNA(Glu) [cytoplasm] + 0.1827 Glycyl-tRNA(Gly) [cytoplasm] + 0.1063 L-Histidyl-tRNA(His) [cytoplasm] + 0.3566 L-Isoleucyl-tRNA(Ile) [cytoplasm] + 0.3405 L-Leucyl-tRNA(Leu) [cytoplasm] + 0.5124 L-Lysine-tRNA (Lys) [cytoplasm] + 0.1019 L-Methionyl-tRNA (Met) [cytoplasm] + 0.1823 L-Phenylalanyl-tRNA(Phe) [cytoplasm] + 0.1085 L-Prolyl-tRNA(Pro) [cytoplasm] + 0.3055 L-Seryl-tRNA(Ser) [cytoplasm] + 0.2045 L-Threonyl-tRNA(Thr) [cytoplasm] + 0.02095 L-Tryptophanyl-tRNA(Trp) [cytoplasm] + 0.1379 L-Tyrosyl-tRNA(Tyr) [cytoplasm] + 0.203 L-Valyl-tRNA(Val) [cytoplasm] => protein [cytosol]